Glycine and Serine Metabolism in an organism or community that the file does not name
Subsystem of 138 (SBRG/bigg_models), a genome-scale metabolic model of an organism or community that the file does not name. It holds 14 reactions and 14 genes.

1. D-serine dehydrogenase
   D-Serine + NADP+ <-> 2-Aminomalonate semialdehyde + H+ + NADPH  (cytosol)
   Genes: ECO103_1677

2. L-serine dehydrogenase, EC 1.1.1.276
   L-Serine + NADP+ <-> 2-Aminomalonate semialdehyde + H+ + NADPH  (cytosol)
   Genes: ECO103_1677

3. Glycerate kinase, EC 2.7.1.165, 2.7.1.31
   ATP + (R)-Glycerate -> H+ + ADP + D-Glycerate 2-phosphate  (cytosol)
   Genes: ECO103_3869

4. N-methyltryptophan oxidase, EC 1.5.3.2
   N-Methyltryptophan + O2 + H2O -> L-Tryptophan + Hydrogen peroxide + Formaldehyde  (cytosol)
   Genes: ECO103_1104

5. Phosphoglycerate dehydrogenase, EC 1.1.1.95
   3-Phospho-D-glycerate + NAD+ -> H+ + 3-Phosphohydroxypyruvate + NADH  (cytosol)
   Genes: ECO103_3488

6. Phosphoserine transaminase, EC 2.6.1.52
   3-Phosphohydroxypyruvate + L-Glutamate -> 2-Oxoglutarate + O-Phospho-L-serine  (cytosol)
   Genes: ECO103_0950

7. Phosphoserine phosphatase (L-serine), EC 3.1.3.3
   H2O + O-Phospho-L-serine -> Phosphate + L-Serine  (cytosol)
   Genes: ECO103_5249

8. Glycine hydroxymethyltransferase, reversible, EC 2.1.2.1
   L-Serine + 5,6,7,8-Tetrahydrofolate <-> Glycine + 5,10-Methylenetetrahydrofolate + H2O  (cytosol)
   Genes: ECO103_3072

9. Glycine C-acetyltransferase, EC 2.3.1.29, 2.3.1.37
   Acetyl-CoA + Glycine <-> L-2-Amino-3-oxobutanoate + CoA  (cytosol)
   Genes: ECO103_4562

10. L-serine deaminase, EC 4.3.1.15, 4.3.1.17, 4.3.1.19
   L-Serine -> Ammonium + Pyruvate  (cytosol)
   Genes: ECO103_3859 or ECO103_2003 or ECO103_2003 or ECO103_4450

11. Phospho-L-serine phosphatase (periplasmic), EC 3.1.3.3
   H2O + O-Phospho-L-serine -> L-Serine + Phosphate  (periplasm)
   Genes: ECO103_4805

12. Sarcosine oxidase, EC 1.5.3.1
   H2O + Sarcosine + O2 -> Hydrogen peroxide + Formaldehyde + Glycine  (cytosol)
   Genes: ECO103_1104

13. D-serine deaminase, EC 4.3.1.18
   D-Serine -> Ammonium + Pyruvate  (cytosol)
   Genes: ECO103_2891

14. L-threonine dehydrogenase, EC 1.1.1.103
   NAD+ + L-Threonine -> L-2-Amino-3-oxobutanoate + H+ + NADH  (cytosol)
   Genes: ECO103_4563